One subsystem of AGORA2 Escherichia coli STEC 94C, a genome-scale metabolic model of Escherichia coli STEC 94C, version 2.01: 16 reactions and 18 genes.

1. 3-Hydroxyphenylacetate,NADH:oxygen oxidoreductase (3-hydroxylating), EC 1.14.13.3
   3-Hydroxyphenylacetate + H+ + NADH + O2 -> (3,4-dihydroxyphenyl)acetate + H2O + NAD+  (cytosol)
   Genes: BC19_RS25225
   MetaNetX MNXR15304

2. 3,4-dihydroxyphenylacetate 2,3-dioxygenase, EC 1.13.11.15
   (3,4-dihydroxyphenyl)acetate + O2 -> 5-Carboxymethyl-2-hydroxymuconate semialdehyde + H+  (cytosol)
   Genes: BC19_RS25255
   MetaNetX MNXR56777

3. 4 carboxy 2 hydroxymuconate 6 semialdehyde dehydrogenase, EC 1.1.1.312
   5-Carboxymethyl-2-hydroxymuconate semialdehyde + H2O + NAD+ -> 5-Carboxymethyl-2-hydroxymuconate + 2 H+ + NADH  (cytosol)
   Genes: BC19_RS25260
   MetaNetX MNXR56603

4. 5 carboxymethyl 2 hydroxymuconate delta isomerase, EC 5.3.3.10
   5-Carboxymethyl-2-hydroxymuconate <-> 5-Carboxy-2-oxohept-3-enedioate  (cytosol)
   Genes: BC19_RS25250
   MetaNetX MNXR81415

5. 5 carboxy 2 oxohept 3 enedioate decarboxylation, EC 4.1.1.68
   5-Carboxy-2-oxohept-3-enedioate + H+ -> 2-Hydroxyhepta-2-4-dienedioate + CO2  (cytosol)
   Genes: BC19_RS25265
   MetaNetX MNXR85217

6. 2-hydroxyhepta-2,4-diene-1,7-dioate isomerase, EC 4.1.1.68
   2-Hydroxyhepta-2-4-dienedioate <-> 2-Oxohept-3-ene-1,7-dioate  (cytosol)
   Genes: BC19_RS25265
   MetaNetX MNXR85184

7. 2-oxo-hept-3-ene-1,7-dioate hydratase, EC 4.2.1.-
   2-Oxohept-3-ene-1,7-dioate + H2O -> 2,4-Dihydroxyhept-2-enedioate  (cytosol)
   Genes: BC19_RS25245
   MetaNetX MNXR83522

8. 2,4-dihydroxyhept-2-ene-1,7-dioic acid aldolase, EC 4.1.2.52
   2,4-Dihydroxyhept-2-enedioate -> Pyruvate + Succinic semialdehyde  (cytosol)
   Genes: BC19_RS25240
   MetaNetX MNXR59271

9. 4-hydroxyphenylacetate,nadh[c]:oxygen oxidoreductase (3-hydroxylating), EC 1.14.13.3
   4-hydroxyphenylacetate + H+ + NADH + O2 -> (3,4-dihydroxyphenyl)acetate + H2O + NAD+  (cytosol)
   Genes: BC19_RS25225
   MetaNetX MNXR72011

10. Arogenate dehydrogenase (NAD+), EC 1.3.1.43
   L-Arogenate + NAD+ <-> CO2 + NADH + L-tyrosine  (cytosol)
   Genes: 754083.3.2983_10_23.peg
   MetaNetX MNXR7251

11. 2-iminoacetate synthase
   S-Adenosyl-L-methionine + NADPH + L-tyrosine <-> 5-Deoxyadenosine + H+ + Iminoglycine + L-methionine + NADP+ + p-Cresol  (cytosol)
   Genes: 754083.3.4595.peg or 754083.3.4596.peg

12. Tyrosine Transaminase, EC 2.6.1.1, 2.6.1.5, 2.6.1.57, 2.6.1.9
   2-Oxoglutarate + L-tyrosine <-> 3-(4-hydroxyphenyl)pyruvate + L-glutamate  (cytosol)
   Genes: 754083.3.1081_21.peg or 754083.3.1670_21.peg or 754083.3.2317_20.peg or 754083.3.4709_16.peg or 754083.3.4993_21.peg
   KEGG R00734; MetaNetX MNXR105000

13. 4-Hydroxyphenylpyruvate:Oxygen Oxidoreductase, EC 1.13.11.27
   3-(4-hydroxyphenyl)pyruvate + O2 -> CO2 + homogentisate  (cytosol)
   Genes: BC19_RS24600
   Rhea 16192; KEGG R02521; MetaNetX MNXR94843

14. prephenate dehydrogenase, EC 1.3.1.12
   NAD+ + Prephenate -> 3-(4-hydroxyphenyl)pyruvate + CO2 + NADH  (cytosol)
   Genes: 754083.3.2983_10_23.peg
   MetaNetX MNXR4402

15. PrephenateNADP+ oxidoreductase(decarboxylating), EC 1.3.1.13
   NADP+ + Prephenate -> 3-(4-hydroxyphenyl)pyruvate + CO2 + NADPH  (cytosol)
   Genes: BC19_RS15105
   MetaNetX MNXR4403

16. Tyramine:Oxygen Oxidoreductase (Deaminating) (Flavin-Containing) (Cytosol), EC 1.4.3.21, 1.4.3.4, 1.4.9.2, 1.4.99.4
   H2O + O2 + Tyramine -> (4-hydroxyphenyl)acetaldehyde + Hydrogen peroxide + Ammonium  (cytosol)
   Genes: BC19_RS08685
   KEGG R02382; MetaNetX MNXR104996

Subsystem: Tyrosine metabolism